Ubiquinone and other terpenoid-quinone biosynthesis in Ligilactobacillus salivarius
Subsystem of Lactobacillus salivarius strain JCM 1042 (Tjmoutinho/Lactobacillus), a genome-scale metabolic model of Ligilactobacillus salivarius. It holds 12 reactions and 6 genes.
The model file names no subsystems; reactions are grouped by the subsystem or pathway that their identifiers have in BiGG, VMH, KEGG or MetaCyc, so a group may be only a fragment of its pathway.

reaction | equation | compartment | EC | gene rule | PMID
rxn00527_c: L-Tyrosine:2-oxoglutarate aminotransferase | 2-Oxoglutarate + L-Tyrosine <-> L-Glutamate + p-hydroxyphenylpyruvate | cytosol | 2.6.1.1, 2.6.1.5, 2.6.1.57 | (1624__SBML_DOT6SBML_DOT__peg_._1069 or 1624__SBML_DOT6SBML_DOT__peg_._1684 or 1624__SBML_DOT6SBML_DOT__peg_._360) or 1624__SBML_DOT6SBML_DOT__peg_._443 | -
rxn02831_c: O-Succinylbenzoate:CoA ligase (AMP-forming) | ATP + CoA + Succinylbenzoate <-> PPi + AMP + H+ + Succinylbenzoyl-CoA | cytosol | 6.2.1.26 | 1624__SBML_DOT6SBML_DOT__peg_._1616 | -
rxn05024_c: 4-(2-carboxyphenyl)-4-oxobutanoyl-CoA dehydratase (cyclizing) | H+ + Succinylbenzoyl-CoA -> H2O + 1,4-Dihydroxy-2-naphthoyl-CoA | cytosol | 4.1.3.36 | 1624__SBML_DOT6SBML_DOT__peg_._1615 | -
rxn03397_c | S-Adenosyl-L-methionine + 2-Octaprenyl-6-methoxy-1,4-benzoquinone -> S-Adenosyl-homocysteine + H+ + 2-Octaprenyl-3-methyl-6-methoxy-1,4-benzoquinone | cytosol | 2.1.1.201 | - | -
rxn04139_c: 2-Octaprenyl-3-methyl-6-methoxy-1,4-benzoquinone ,NADPH2:oxygen oxidoreductase | NADPH + O2 + H+ + 2-Octaprenyl-3-methyl-6-methoxy-1,4-benzoquinone -> H2O + NADP + 2-Octaprenyl-3-methyl-5-hydroxy-6-methoxy-1,4-benzoquinone | cytosol | 1.14.13.- | - | -
rxn11946_c: 3-demethylubiquinone-9 3-o-methyltransferase | S-Adenosyl-L-methionine + 2-Octaprenyl-3-methyl-5-hydroxy-6-methoxy-1,4-benzoquinone -> S-Adenosyl-homocysteine + H+ + Ubiquinone-8 | cytosol | 2.1.1.64 | - | -
rxn02832_c: (1R,6R)-6-hydroxy-2-succinylcyclohexa-2,4-diene-1-carboxylate hydrolyase (2-succinylbenzoate-forming) | H2O + Succinylbenzoate -> SHCHC | cytosol | 4.2.1.113 | - | -
rxn01258_c: Chorismate hydroxymutase | Isochorismate -> Chorismate | cytosol | 5.4.4.2, 5.4.99.6 | - | -
rxn00966_c: chorismate pyruvate-lyase (4-hydroxybenzoate-forming) | Chorismate -> Pyruvate + 4-Hydroxybenzoate | cytosol | 4.1.3.40 | - | -
rxn03893_c: all-trans-octaprenyl-diphosphate:4-hydroxybenzoate 3-octaprenyltransferase | 4-Hydroxybenzoate + Farnesylfarnesylgeraniol -> PPi + H+ + 3-Octaprenyl-4-hydroxybenzoate | cytosol | 2.5.1.-, 2.5.1.39 | - | -
rxn03393_c: 3-octaprenyl-4-hydroxybenzoate carboxy-lyase | H+ + 3-Octaprenyl-4-hydroxybenzoate -> CO2 + 2-Octaprenylphenol | cytosol | 4.1.1.- | - | -
rxn03395_c: S-adenosyl-L-methionine:3-(all-trans-octaprenyl)benzene-1,2-diol 2-O-methyltransferase | S-Adenosyl-L-methionine + 2-Octaprenyl-6-hydroxyphenol -> S-Adenosyl-homocysteine + H+ + 2-Octaprenyl-6-methoxyphenol | cytosol | 2.1.1.222 | - | -

Genes: 1624__SBML_DOT6SBML_DOT__peg_._1069, 1624__SBML_DOT6SBML_DOT__peg_._1684, 1624__SBML_DOT6SBML_DOT__peg_._360, 1624__SBML_DOT6SBML_DOT__peg_._443, 1624__SBML_DOT6SBML_DOT__peg_._1615, 1624__SBML_DOT6SBML_DOT__peg_._1616